# Biofilm formation - Pseudomonas aeruginosa - Pseudomonas aeruginosa UCBPP-PA14
KEGG pathway pau02025
Organism: Pseudomonas aeruginosa UCBPP-PA14 (Prokaryotes > Bacteria > other Gammaproteobacteria > Pseudomonas)
The steps and any description are KEGG's general ones. This genome's genes are matched to them by orthology.
Class: Cellular Processes > Cellular community - prokaryotes

Surface colonization and subsequent biofilm formation and development provide numerous advantages to microorganisms. The main key actors relevant in the regulation of biofilm formation by Pseudomonas aeruginosa include cAMP/Vfr signaling, quorum sensing (QS) systems, Gac/Rsm pathway, and c-di-GMP signaling. cAMP/Vfr signaling regulates the transcription of hundreds of genes encoding diverse virulence factors, including the type 2 secretion system and type 3 secretion system and their associated toxins, type IV pili, and flagella. It is demonstrated that the accumulation of cAMP inhibits the attachment phase of biofilm formation. The QS systems are arranged hierarchically with the las system positively regulating both the rhl and PQS systems. These three QS systems are involved in the regulation of virulence factor production, biofilm maturation, and motility phenotypes. GacS/GacA two-component system is promoting the expression of two small regulatory RNAs, RsmY and RsmZ, which sequester the translational repressor RsmA. Titration of RsmA induces the production of sessile and biofilm determinants, whereas free RsmA leads to a planktonic and more virulent lifestyle. c-di-GMP is a ubiquitous bacterial second messenger. Synthesis and degradation of c-di-GMP is facilitated by diguanylate cyclases (DGC) and phosphodiesterases (PDE). High intracellular levels of c-di-GMP evoke the processes leading to the production of biofilm matrix, while a decrease in its level causes an increase in cell motility and transition into the planktonic forms of growth.

Interactions and regulation (reference wiring, genes placed by orthology):
- Key: -> activation, -| inhibition, => induced expression, =| repressed expression, --- binding, -+- dissociation, ..> indirect effect, -/- lost interaction, ... state change.
- the complex of chpC + pilI + pilJ + chpA -> pilH; pilG (phosphorylation)
- pilG -> cyaB
- cyaB is linked to vfr/PA14_27700 [crp]/PA14_03580 [crp] via 3',5'-Cyclic AMP
- vfr/PA14_27700 [crp]/PA14_03580 [crp] => exsA; lasR
- vfr/PA14_27700 [crp]/PA14_03580 [crp] =| fleQ
- pilH -| cyaB
- PA14_27550 [sagS] -> PA14_20800 [hptB]/PA14_51480 [hptB] (phosphorylation)
- PA14_20800 [hptB]/PA14_51480 [hptB] -> PA14_20780 [hsbR] (phosphorylation)
- PA14_20780 [hsbR] -| PA14_20770 [hsbA] (phosphorylation)
- PA14_20770 [hsbA] -| flgM
- flgM -| fliA
- fliA -> PA14_06875 [rsmY] (indirect effect)
- PA14_06875 [rsmY] -| rsmA
- rsmA =| ppkA group (ppkA, stp1, hcpC, hcpA, hcpD, hcpB, clpB, PA14_00890 [stp1], PA14_00900 [impM], PA14_42900 [impL], PA14_34130 [impL], PA14_00910 [impL], PA14_42920 [impJ], PA14_34100 [impJ], PA14_00940 [impJ], PA14_00980 [fha1], PA14_00970 [fha1], PA14_00990 [impA], PA14_34140 [impA], PA14_43040 [impB], PA14_01010 [impB], PA14_34070 [impB], PA14_01020 [impC], PA14_34050 [impC], PA14_43030 [impC], PA14_34030 [hcp], PA14_01030 [hcp], PA14_34000 [impH], PA14_42990 [impH], PA14_01080 [impH], PA14_33990 [vasG], PA14_42980 [vasG]); algA group (algA, wbpW, pslE, pslF, pslG, pslH, pslI, pslJ, pslK, pslL)
- rsmA -| PA14_56280 [sadC]; rhlR; lasR (indirect effect)
- rhlR => rhlA; rhlB; rhlC; pa1L; PA14_31300 [lecB]
- PA14_43670 [two-component system, sensor histidine kinase] -> PA14_20800 [hptB]/PA14_51480 [hptB] (phosphorylation)
- PA14_38970 [two-component system, sensor histidine kinase] -> PA14_20800 [hptB]/PA14_51480 [hptB] (phosphorylation)
- the complex of wspA + wspB/wspD + wspE -> wspR; wspF (phosphorylation)
- wspF -| wspA
- retS/PA14_19340 [retS] -| lemA
- lemA -> gacA (phosphorylation)
- gacA => PA14_06875 [rsmY]
- 3',5'-Cyclic diGMP -> pelD; alg44; fimX
- 3',5'-Cyclic diGMP -| fleQ
- 3',5'-Cyclic diGMP is linked to PA14_65520 [fimW] (relation type not given)
- fleQ =| algA group; pelA; pelB; pelC; pelD; pelE; pelF; pelG

Genes:
- pilJ (PA14_05360): type IV pili methyl-accepting chemotaxis transducer PilJ [K02660]
- pilI (PA14_05340): type IV pili signal transduction protein PilI [K02659]
- chpA (PA14_05390): ChpA [K06596]
- chpC (PA14_05410): putative chemotaxis protein methyltransferase CheR [K06598]
- pilH (PA14_05330): type IV pilus response regulator PilH [K02658]
- pilG (PA14_05320): type IV pili response regulator PilG [K02657]
- cyaB (PA14_22620): CyaB [K01768; EC 4.6.1.1]
- icc (PA14_65690): putative phosphohydrolases [K03651; EC 3.1.4.53]
- vfr (PA14_08370): cyclic AMP receptor-like protein [K10914]
- PA14_27700: putative transcriptional regulator [K10914]
- PA14_03580: putative putative transcriptional regulator [K10914]
- fleQ (PA14_50220): transcriptional regulator FleQ [K10941]
- exsA (PA14_42390): transcriptional regulator ExsA [K20968]
- lasI (PA14_45940): autoinducer synthesis protein LasI [K13060; EC 2.3.1.184]
- lasR (PA14_45960): transcriptional regulator LasR [K18304]
- rhlI (PA14_19130): autoinducer synthesis protein RhlI [K13061; EC 2.3.1.184]
- rhlR (PA14_19120): acylhomoserine lactone dependent transcriptional regulator [K18099]
- rhlA (PA14_19100): rhamnosyltransferase chain A [K18100; EC 2.4.1.-]
- rhlB (PA14_19110): rhamnosyltransferase chain B [K18101; EC 2.4.1.-]
- rhlC (PA14_49760): rhamnosyltransferase 2 [K12990; EC 2.4.1.-]
- pa1L (PA14_31290): PA-I galactophilic lectin [K20258]
- PA14_31300: hypothetical protein [K20259]
- phnA (PA14_51360): anthranilate synthase component I [K01657; EC 4.1.3.27]
- trpE (PA14_07940): anthranilate synthetase component I [K01657; EC 4.1.3.27]
- trpG (PA14_08340): anthranilate synthase component II [K01658; EC 4.1.3.27]
- phnB (PA14_51350): anthranilate synthase component II [K01658; EC 4.1.3.27]
- pqsA (PA14_51430): probable coenzyme A ligase [K18000; EC 6.2.1.32]
- pqsB (PA14_51420): PqsB [K18001; EC 2.3.1.230]
- pqsC (PA14_51410): PqsC [K18002; EC 2.3.1.230]
- pqsD (PA14_51390): 3-oxoacyl-[acyl-carrier-protein] synthase III [K18003; EC 2.3.1.262]
- pqsE (PA14_51380): Quinolone signal response protein [K20257; EC 3.1.2.32]
- pqsH (PA14_30630): putative FAD-dependent monooxygenase [K17940; EC 1.14.13.182]
- mvfR (PA14_51340): Transcriptional regulator MvfR [K19735]
- lemA (PA14_52260): sensor/response regulator hybrid [K07678; EC 2.7.13.3]
- retS (PA14_64230): RetS (Regulator of Exopolysaccharide and Type III Secretion) [K20972]
- PA14_19340: putative sensor/response regulator hybrid [K20972]
- gacA (PA14_30650): response regulator GacA [K07689]
- PA14_06875: rsmYregulatoryRNA [K20969]
- rsmA (PA14_52570): RsmA, regulator of secondary metabolites [K03563]
- PA14_27550: putative sensor/response regulator hybrid [K20973; EC 2.7.13.3]
- PA14_43670: putative sensor/response regulator hybrid [K20974; EC 2.7.13.3]
- PA14_38970: putative sensor histidine kinase protein [K20975; EC 2.7.13.3]
- PA14_20800: putative histidine-containing phosphotransfer (HPt) domain [K20976]
- PA14_51480: hypothetical protein [K20976]
- PA14_20780: putative sensor histidine kinase/response regulator [K20977]
- PA14_20770: putative anti-sigma F factor antagonist [K20978]
- flgM (PA14_20730): putative negative regulator of flagellin synthesis, FlgM [K02398]
- fliA (PA14_45630): motility sigma factor FliA [K02405]
- ppkA (PA14_00875): serine/threonine protein kinase PpkA [K11912; EC 2.7.11.1]
- stp1 (PA14_42890): serine/threonine protein phosphatase [K11915; EC 3.1.3.16]
- PA14_00890: putative serine/threonine phosphoprotein phosphatase [K11915; EC 3.1.3.16]
- PA14_00900: conserved hypothetical protein [K11890]
- PA14_42900: conserved hypothetical protein [K11891]
- PA14_34130: conserved hypothetical protein [K11891]
- PA14_00910: conserved hypothetical protein [K11891]
- PA14_42920: conserved hypothetical protein [K11893]
- PA14_34100: hypothetical protein [K11893]
- PA14_00940: conserved hypothetical protein [K11893]
- PA14_00980: conserved hypothetical protein [K11913]
- PA14_00970: conserved hypothetical protein [K11913]
- PA14_00990: conserved hypothetical protein [K11902]
- PA14_34140: conserved hypothetical protein [K11902]
- PA14_43040: conserved hypothetical protein [K11901]
- PA14_01010: conserved hypothetical protein [K11901]
- PA14_34070: conserved hypothetical protein [K11901]
- PA14_01020: conserved hypothetical protein [K11900]
- PA14_34050: conserved hypothetical protein [K11900]
- PA14_43030: conserved hypothetical protein [K11900]
- PA14_34030: conserved hypothetical protein [K11903]
- hcpC (PA14_03240): Secreted protein Hcp [K11903]
- hcpA (PA14_44890): secreted protein Hcp [K11903]
- hcpD (PA14_43070): secreted protein Hcp [K11903]
- PA14_01030: conserved hypothetical protein [K11903]
- hcpB (PA14_69560): secreted protein Hcp [K11903]
- PA14_34000: conserved hypothetical protein [K11895]
- PA14_42990: conserved hypothetical protein [K11895]
- PA14_01080: conserved hypothetical protein [K11895]
- clpB (PA14_01100): putative ClpA/B-type chaperone [K11907]
- PA14_33990: probable ClpA/B-type protease [K11907]
- PA14_42980: putative ClpA/B-type protease [K11907]
- wspA (PA14_16430): putative methyl-accepting chemotaxis transducer [K13487]
- wspE (PA14_16470): putative chemotaxis sensor/effector fusion protein [K13490]
- wspB (PA14_16440): hypothetical protein [K13488]
- wspD (PA14_16460): CheW domain protein [K13489]
- wspF (PA14_16480): putative methylesterase, CheB-like [K13491; EC 3.1.1.61]
- wspR (PA14_16500): probable two-component response regulator [K11444; EC 2.7.7.65]
- PA14_56280: hypothetical protein [K21019; EC 2.7.7.65]
- PA14_02110: putative GGDEF domain [K21020; EC 2.7.7.65]
- PA14_49890: conserved hypothetical protein [K21021; EC 2.7.7.65]
- PA14_50060: hypothetical protein [K21022; EC 2.7.7.65]
- PA14_42220: putative integral membrane sensor domain [K21023; EC 2.7.7.65]
- PA14_56790: putative GGDEF domain/EAL domain protein [K21024; EC 3.1.4.52]
- algA (PA14_18380): mannose-1-phosphate guanylyltransferase/mannose-6-phosphate isomerase [K16011; EC 2.7.7.13, 5.3.1.8]
- wbpW (PA14_71970): GDP-mannose pyrophosphorylase [K16011; EC 2.7.7.13, 5.3.1.8]
- pslE (PA14_35690): hypothetical protein [K20998]
- pslF (PA14_35680): possible glycosyl transferase [K20999]
- pslG (PA14_35670): putative glycosyl hydrolase [K21000]
- pslH (PA14_35650): possible glycosyltransferase [K21001]
- pslI (PA14_35640): putative glycosyltransferase [K21002]
- pslJ (PA14_35630): conserved hypothetical protein [K21003]
- pslK (PA14_35620): hypothetical protein [K21004]
- pslL (PA14_35600): possible acetyltransferase [K21005]
- pelA (PA14_24480): conserved hypothetical protein [K21006]
- pelB (PA14_24490): conserved hypothetical protein [K21007]
- pelC (PA14_24500): putative lipoprotein [K21008]
- pelD (PA14_24510): hypothetical protein [K21009]
- pelE (PA14_24530): hypothetical protein [K21010]
- pelF (PA14_24550): putative glycosyltransferase [K21011]
- pelG (PA14_24560): PelG [K21012]
- alg44 (PA14_18550): alginate biosynthesis protein Alg44 [K19291; EC 2.4.1.33]
- fimX (PA14_65540): conserved hypothetical protein [K21025]
- PA14_65520: conserved hypothetical protein [K23127]

Compounds on the reference map, across all species:
GTP; 3',5'-Cyclic AMP; N-Butyryl-L-homoserine lactone; 2-Heptyl-3-hydroxy-quinolone; 3',5'-Cyclic diGMP; 5'-Phosphoguanylyl(3'->5')guanosine; 2-Heptyl-4(1H)-quinolone; N-3-Oxo-dodecanoyl-L-homoserine lactone

Related pathways:
- Quorum sensing; Flagellar assembly; Bacterial secretion system
